mupirocin biosynthesis in an organism or community that the file does not name
Subsystem of GCA_001077535.2 (dienerlab/2026_strain_course), a genome-scale metabolic model of an organism or community that the file does not name. It holds 3 reactions and 5 genes.

1. Malonyl-CoA:[acyl-carrier-protein] S-malonyltransferase (rxn05465_c0), EC 2.3.1.39
   Malonyl-CoA + ACP -> CoA + Malonyl-acyl-carrierprotein-  (cytosol)
   Genes: CP011968_1_1128 or CP011968_1_1129 or CP011968_1_2815 or CP011968_1_847

2. malonyl-[acyl-carrier-protein] carboxy-lyase (rxn08861_c0), EC 2.3.1.-, 2.3.1.41, 4.1.1.-
   H+ + Malonyl-acyl-carrierprotein- -> CO2 + Acetyl-ACP  (cytosol)

3. dTDP-4-amino-4,6-dideoxy-D-glucose acetyltransferase (rxn11409_c0), EC 4.6.1.12
   Acetyl-CoA + dTDP-4-amino-4,6-dideoxy-D-galactose -> H+ + CoA + dTDP-4-acetamido-4,6-dideoxy-D-galactose  (cytosol)
   Genes: CP011968_1_1128 or CP011968_1_51

Genes: CP011968_1_1128, CP011968_1_1129, CP011968_1_2815, CP011968_1_847, CP011968_1_51